One subsystem of blankName (saracardoso/Metabolic_Models), a genome-scale metabolic model of Homo sapiens: 37 reactions and 37 genes.

reaction | equation | compartment | EC | gene rule | PMID
MAR03822 | 1-pyrroline-5-carboxylate + 2 H2O + NAD+ -> glutamate + H+ + NADH | mitochondria | 1.5.1.12 | ALDH4A1 | - Closed in the default model.
MAR03804 | AKG + 2 H+ + NADPH + NH3 <-> glutamate + H2O + NADP+ | mitochondria | 1.4.1.3 | GLUD1 or GLUD2 | 11254391, 3377777
MAR03827 | AKG + aspartate <-> glutamate + OAA | mitochondria | 2.6.1.1 | GOT2 | 3207426, 7499788, 7719646
MAR04693 | 4-aminobutyrate + AKG <-> glutamate + succinate semialdehyde | mitochondria | 2.6.1.19 | ABAT | -
MAR04287 | H2O + NADP+ + succinate semialdehyde -> 2 H+ + NADPH + succinate | mitochondria | 1.2.1.16 | LDHA | 4066712, 7814412
MAR04285 | H2O + NAD+ + succinate semialdehyde -> 2 H+ + NADH + succinate | mitochondria | 1.2.1.24, 1.2.1.16 | ALDH5A1 or KIAA0319 | 3190233, 656447, 7616245, 7814412 Closed in the default model.
Formation of 4-Hydroxy-Butyrate | H+ + NADH + succinate semialdehyde -> NAD+ + 4-Hydroxy-Butyrate | mitochondria | 2.3.1.9 | - | 9553943, 3126356
MAR03862 | asparagine + H2O -> aspartate + H+ + NH3 | mitochondria | 3.4.19.5 | ASRGL1 or ASPG | - Closed in the default model.
MAR08626 | acetyl-CoA + aspartate -> CoA + H+ + N-acetyl-L-aspartate | mitochondria | - | ASPNAT | - Closed in the default model.
MAR03870 | GSSG + H+ + NADPH -> 2 GSH + NADP+ | mitochondria | 1.8.1.7 | GSR | 10708558, 10781871, 1154381, 12821209, 237922, 3003504, 31912, 4380255, 6170346, 8981046, 9621574
MAR03873 | 2 ATP + CO2 + H2O + NH3 -> 2 ADP + carbamoyl-phosphate + 2 H+ + Pi | mitochondria | 6.3.4.16 | CPS1 | 15897806, 175068, 2893372, 3886433, 4347313, 7248316 Closed in the default model.
MAR08654 | 2 ATP + HCO3- + NH3 -> 2 ADP + carbamoyl-phosphate + H+ + Pi | mitochondria | 6.3.4.16 | CPS1 | - Closed in the default model.
MAR03892 | glutamine + H2O -> glutamate + H+ + NH3 | mitochondria | 3.5.1.2, 3.5.1.38 | GLS | 11015561, 11130979, 17267261, 6704422
MAR04118 | GSSG + H+ + NADPH -> 2 GSH + NADP+ | cytosol | 1.8.1.7 | GSR | 10708558, 10781871, 1154381, 12821209, 237922, 3003504, 31912, 4380255, 6170346, 8981046, 9621574
MAR06969 | H2O + N-acetyl-L-asparagine -> acetate + asparagine | cytosol | 3.5.1.15 | ASPA or ACY3 | 10837925, 8252036 Closed in the default model.
MAR04172 | asparagine + H2O -> aspartate + H+ + NH3 | cytosol | 3.5.1.1, 3.5.1.38 | ASRGL1 or ASPG | 4311065, 4894450 Closed in the default model.
MAR03811 | aspartate + ATP + citrulline -> AMP + argininosuccinate + H+ + PPi | cytosol | 6.3.4.5 | ASS1 | 12055339, 518841, 6194510, 650761, 652976, 7776957
MAR03813 | arginine + fumarate <-> argininosuccinate | cytosol | 4.3.2.1 | ASL or CRCP | 11092456, 12055339
MAR03829 | AKG + aspartate <-> glutamate + OAA | cytosol | 2.6.1.1 | GOT1 or GOT1L1 | 3207426, 7499788, 7719646
MAR03890 | ATP + glutamate + NH3 -> ADP + glutamine + Pi | cytosol | 6.3.1.2 | GLUL or LGSN | 11080211, 1356223, 14583610, 16213501, 7595668, 8838581, 9053810
MAR09802 | glutamine + H2O -> glutamate + H+ + NH3 | cytosol | 3.5.1.2, 3.5.1.38 | GLS2 | 11015561, 11130979, 17267261, 6704422 Closed in the default model.
MAR03899 | AKG + alanine <-> glutamate + pyruvate | cytosol | 2.6.1.2 | GPT | 15663181, 2088925, 454616
MAR04690 | glutamate + H+ -> 4-aminobutyrate + CO2 | cytosol | 4.1.1.15 | GAD1 or GAD2 | - Closed in the default model.
MAR06970 | (S)-2-aminobutanoate + AKG <-> 2-oxobutyrate + glutamate | cytosol | 2.6.1.2 | GPT | 6820415
MAR04196 | glutamine + pyruvate -> 2-oxoglutaramate + alanine | cytosol | 2.6.1.15, 2.6.1.63 | KYAT1 | 12850267, 1296212, 3003500, 4762917, 4797019, 4822504, 5059882
MAR04114 | 2-oxoglutaramate + H2O -> AKG + H+ + NH3 | cytosol | 3.5.1.3 | NIT2 | 3003502, 319948, 4436326, 5114531, 894284
MAR07642 | D-alanine <-> alanine | cytosol | - | PLPBP | -
MAR03903 | aspartate + ATP + glutamine + H2O -> AMP + asparagine + glutamate + H+ + PPi | cytosol | 6.3.5.4 | ASNS | 4216348
MAR03831 | aspartate -> fumarate + H+ + NH3 | cytosol | 4.3.1.1 | FH | -
MAR07641 | D-aspartate + H2O + O2 -> H+ + H2O2 + NH3 + OAA | peroxisome | 1.4.3.1 | DDO | -
MAR08628 | H2O + N-acetyl-L-aspartate -> acetate + aspartate | cytosol | 3.5.1.15 | ASPA or ACY3 | - Closed in the default model.
MAR03802 | AKG + 2 H+ + NADH + NH3 -> glutamate + H2O + NAD+ | mitochondria | 1.4.1.3 | GLUD1 or GLUD2 | 11254391, 3377777 Closed in the default model.
MAR03865 | 3-sulfinoalanine + AKG + H+ -> 3-sulfinylpyruvic acid + glutamate | mitochondria | 2.6.1.1, 2.6.1.7 | GOT2 | -
MAR04109 | AKG + alanine -> glutamate + pyruvate | mitochondria | 2.6.1.2 | GPT2 | 15663181, 2088925, 454616 Closed in the default model.
MAR04197 | glutamine + pyruvate -> 2-oxoglutaramate + alanine | mitochondria | 2.6.1.15, 2.6.1.63 | AADAT or KYAT3 | 12850267, 1296212, 3003500, 4762917, 4797019, 4822504, 5059882
MAR04115 | 2-oxoglutaramate + H2O -> AKG + H+ + NH3 | mitochondria | 3.5.1.3 | NIT2 | 3003502, 319948, 4436326, 5114531, 894284
MAR06780 | AKG + tyrosine -> 4-hydroxyphenylpyruvate + glutamate | mitochondria | 2.6.1.5, 2.6.1.57, 2.6.1.1 | GOT2 or TAT | - Closed in the default model.

Genes: GLUD1, GLUD2, ASS1, ASL, CRCP, ALDH4A1, GOT2, GOT1, GOT1L1, FH, ASRGL1, ASPG, GSR, CPS1, GLUL, LGSN, GLS, GLS2, GPT, ASNS, GPT2, NIT2, KYAT1, AADAT, KYAT3, LDHA, GAD1, GAD2, ABAT, TAT, ASPA, ACY3, DDO, PLPBP, ASPNAT, ALDH5A1, KIAA0319

Subsystem: Alanine, aspartate and glutamate metabolism